GCA_900447045.1 (dienerlab/2026_strain_course): Reactions with no subsystem (part 1 of 3)
Organism: an organism or community that the file does not name
408 reactions and 126 genes.

1. trehalose transport via PEP:Pyr PTS
   Phosphoenolpyruvate [cytosol] + TRHL [extracellular space] => Pyruvate [cytosol] + Trehalose 6-phosphate [cytosol]
   Genes: UAWH01000005_1_88 or UAWH01000015_1_116

2. pyruvate reversible transport via proton symport
   H+ [extracellular space] + Pyruvate [extracellular space] <=> H+ [cytosol] + Pyruvate [cytosol]
   Genes: UAWH01000005_1_464 or UAWH01000005_1_465 or UAWH01000005_1_467

3. L-Alanine:2-oxoglutarate aminotransferase, EC 2.6.1.2
   2-Oxoglutarate + L-Alanine <=> Pyruvate + L-Glutamate  (cytosol)

4. L-arginine:pyruvate aminotransferase, EC 2.6.1.84
   Pyruvate + L-Arginine <=> L-Alanine + 2-Oxo-5-guanidinopentanoate  (cytosol)

5. Alanine-Sodium symporter
   Na+ [extracellular space] + L-Alanine [extracellular space] <=> L-Alanine [cytosol] + Na+ [cytosol]
   Genes: UAWH01000014_1_729 or UAWH01000014_1_741

6. L-alanine transport in via proton symport
   H+ [extracellular space] + L-Alanine [extracellular space] <=> H+ [cytosol] + L-Alanine [cytosol]
   Genes: UAWH01000014_1_729 or UAWH01000014_1_741

7. Bacterial Gram-positive biomass reaction
   36.5027 H2O + 0.00443444 TPP + 41.3099 ATP + 0.00443444 NAD + 0.00443444 NADP + 0.302882 L-Glutamate + 0.302882 L-Glutamine + 0.00443444 CoA + 0.0434227 UTP + 0.00443444 FAD + 0.131708 L-Methionine + 0.00443444 S-Adenosyl-L-methionine + 0.25153 L-Serine + 0.065235 GTP + 0.172124 L-Aspartate + 0.310489 L-Alanine + 0.475006 Glycine + 0.37563 L-Lysine + 0.172124 L-Asparagine + 0.00443444 GSH + 0.00729445 Sulfate + 0.00443444 Riboflavin + 0.224427 L-Arginine + 0.0401912 CTP + 0.063239 L-Tryptophan + 0.204457 L-Phenylalanine + 0.128855 L-Tyrosine + 0.216819 L-Threonine + 0.0660919 L-Cysteine + 0.00443444 Tetrahydrofolate + 0.00443444 10-Formyltetrahydrofolate + 0.00443444 5-Methyltetrahydrofolate + 0.403208 L-Leucine + 0.0142772 dATP + 0.0950963 L-Histidine + 0.357086 L-Valine + 0.186864 L-Proline + 0.0277901 dCTP + 0.0277901 dGTP + 0.00443444 Putrescine + 0.00443444 Spermidine + 0.0142772 TTP + 0.313818 L-Isoleucine + 0.00443444 Calomide + 0.00189232 Bactoprenyl diphosphate + 0.00443444 Heme + 0.00729445 Mn2+ + 0.00729445 Zn2+ + 0.00729445 Co2+ + 0.00729445 fe3 + 0.00443444 ACP + 0.00729445 Ca2+ + 0.00729445 Cu2+ + 0.00729445 Fe2+ + 0.00729445 K+ + 0.00729445 Cl- + 0.00443444 Menaquinone 8 + 0.00729445 Mg + 0.00868943 phosphatidylethanolamine dioctadecanoyl + 0.00868943 Diisoheptadecanoylphosphatidylethanolamine + 0.00868943 Dianteisoheptadecanoylphosphatidylethanolamine + 0.00443444 Pyridoxal phosphate + 0.00443444 2-Demethylmenaquinone 8 + 0.00443444 Siroheme + 0.00868943 Phosphatidylglycerol dioctadecanoyl + 0.00868943 Stearoylcardiolipin (B. subtilis) + 0.00868943 Diisoheptadecanoylphosphatidylglycerol + 0.00868943 Isoheptadecanoylcardiolipin (B. subtilis) + 0.00868943 Dianteisoheptadecanoylphosphatidylglycerol + 0.00868943 Anteisoheptadecanoylcardiolipin (B. subtilis) + 0.00189232 tcam + 0.00189232 Peptidoglycan polymer (n subunits) + 0.00189232 glycerol teichoic acid (n=45), linked, unsubstituted + 0.00189232 glycerol teichoic acid (n=45), linked, D-ala substituted + 0.00189232 glycerol teichoic acid (n=45), linked, glucose substituted + 0.00189232 Stearoyllipoteichoic acid (n=24), linked, unsubstituted + 0.00189232 Isoheptadecanoyllipoteichoic acid (n=24), linked, unsubstituted + 0.00189232 Anteisoheptadecanoyllipoteichoic acid (n=24), linked, unsubstituted + 0.00189232 Stearoyllipoteichoic acid (n=24), linked, glucose substituted + 0.00189232 Isoheptadecanoyllipoteichoic acid (n=24), linked, glucose substituted + 0.00189232 Anteisoheptadecanoyllipoteichoic acid (n=24), linked, glucose substituted + 0.00189232 Stearoyllipoteichoic acid (n=24), linked, N-acetyl-D-glucosamine + 0.00189232 Isoheptadecanoyllipoteichoic acid (n=24), linked, N-acetyl-D-glucosamine + 0.00189232 Anteisoheptadecanoyllipoteichoic acid (n=24), linked, N-acetyl-D-glucosamine + 0.00189232 Stearoyllipoteichoic acid (n=24), linked, D-alanine substituted + 0.00189232 Isoheptadecanoyllipoteichoic acid (n=24), linked, D-alanine substituted + 0.00189232 Anteisoheptadecanoyllipoteichoic acid (n=24), linked, D-alanine substituted => 0.285899 PPi + 41.2497 Phosphate + 41.257 H+ + 41.257 ADP + 0.00443444 Dimethylbenzimidazole + 0.00443444 apo-ACP + 0.00443444 Cobinamide + 0.00756929 Peptidoglycan polymer (n-1 subunits) + Biomass  (cytosol)

8. ATP:cobinamide Cobeta-adenosyltransferase, EC 2.5.1.17
   ATP + Cobinamide <=> Triphosphate + Adenosyl cobinamide  (cytosol)

9. Adenosyl cobinamide kinase, EC 2.7.1.156
   ATP + Adenosyl cobinamide => H+ + ADP + Adenosyl cobinamide phosphate  (cytosol)

10. Adenosyl cobinamide phosphate guanyltransferase, EC 2.7.7.62
   GTP + Adenosyl cobinamide phosphate <=> PPi + Adenosylcobinamide-GDP  (cytosol)

11. CoA:apo-[acyl-carrier-protein] pantetheinephosphotransferase, EC 2.7.8.7
   CoA + apo-ACP <=> H+ + Adenosine 3-5-bisphosphate + ACP  (cytosol)

12. Adenosine 3',5'-bisphosphate 3'-phosphohydrolase, EC 3.1.3.7
   H2O + Adenosine 3-5-bisphosphate => Phosphate + AMP  (cytosol)

13. 1-tetradecanoyl-sn-glycerol 3-phosphate O-acyltransferase (n-C14:0), EC 2.3.1.51
   H+ + Myristoyl-ACP + 1-tetradecanoyl-sn-glycerol 3-phosphate <=> ACP + 1,2-ditetradecanoyl-sn-glycerol 3-phosphate  (cytosol)

14. glycerol-3-phosphate acyltransferase (C14:0), EC 2.3.1.15
   Glycerol-3-phosphate + Myristoyl-ACP <=> ACP + 1-tetradecanoyl-sn-glycerol 3-phosphate  (cytosol)

15. myristoyl-1-acylglycerol-3-phosphate O-acyltransferase, EC 2.3.1.51
   H+ + Myristoyl-CoA + 1-tetradecanoyl-sn-glycerol 3-phosphate => CoA + 1,2-ditetradecanoyl-sn-glycerol 3-phosphate  (cytosol)

16. CDP-diacylglycerol synthetase (n-C14:0), EC 2.7.7.41
   CTP + 1,2-ditetradecanoyl-sn-glycerol 3-phosphate => PPi + H+ + CDP-1,2-ditetradecanoylglycerol  (cytosol)

17. Phosphatidylglycerol synthase (n-C14:0), EC 2.7.8.5
   Glycerol-3-phosphate + CDP-1,2-ditetradecanoylglycerol => CMP + Phosphatidylglycerophosphate ditetradecanoyl  (cytosol)

18. Phosphatidylserine syntase (n-C14:0), EC 2.7.8.8
   L-Serine + CDP-1,2-ditetradecanoylglycerol => 2 H+ + CMP + phosphatidylserine ditetradecanoyl  (cytosol)

19. Teichoic acid (unsubstituted) export, EC 7.5.2.4
   Peptidoglycan polymer (n-1 subunits) + Prenol-45n teichoic acid <=> H+ + Undecaprenylphosphate + glycerol teichoic acid (n=45), linked, unsubstituted  (cytosol)

20. UDP-N-acetyl-D-glucosamine:undecaprenyl-phosphate N-acetyl-D-glucosamine phosphotransferase, EC 2.7.8.33
   UDP-N-acetylglucosamine + Undecaprenylphosphate <=> UMP + Undecaprenyl diphospho N-acetyl-glucosamine  (cytosol)

21. TECA4S
   H2O + 30 UDP-glucose + 30 UDP-N-acetyl-D-galactosamine <=> 30 H+ + 30 UDP + 30 UMP + tcam  (cytosol)

22. Uridine 5'-monophosphate phosphohydrolase, EC 3.1.3.5
   H2O + UMP => Phosphate + Uridine  (cytosol)

23. UDP-N-acetyl-D-mannosamine:N-acetyl-beta-D-glucosaminyldiphosphoundecaprenol beta-1,4-N-acetylmannosaminyltransferase, EC 2.4.1.187
   UDP-N-acetyl-D-mannosamine + Undecaprenyl diphospho N-acetyl-glucosamine <=> UDP + N-Acetyl-beta-D-mannosaminyl-1,4-N-acetyl-D- glucosaminyldiphosphoundecaprenol  (cytosol)

24. CDP-glycerol:poly(glycerophosphate) glycerophosphotransferase, EC 2.7.8.12
   45 CDPglycerol + N-Acetyl-beta-D-mannosaminyl-1,4-N-acetyl-D- glucosaminyldiphosphoundecaprenol <=> 45 H+ + 45 CMP + Prenol-45n teichoic acid  (cytosol)

25. D-alanine-poly(phosphoribitol) ligase, EC 6.1.1.13
   45 ATP + 45 D-Alanine + Prenol-45n teichoic acid => 45 PPi + 90 H+ + 45 AMP + Prenol-45n teichoic acid-alanine substituted  (cytosol)

26. Teichoic acid (D-alanine substituted) export, EC 7.5.2.4
   Peptidoglycan polymer (n-1 subunits) + Prenol-45n teichoic acid-alanine substituted <=> H+ + Undecaprenylphosphate + glycerol teichoic acid (n=45), linked, D-ala substituted  (cytosol)

27. Teichoic acid (glucose substituted) export, EC 7.5.2.4
   Peptidoglycan polymer (n-1 subunits) + Prenol-45n teichoic acid-glucose substituted <=> H+ + Undecaprenylphosphate + glycerol teichoic acid (n=45), linked, glucose substituted  (cytosol)

28. Poly(glycerol-phosphate) alpha-glucosyltransferase, EC 2.4.1.52
   45 UDP-glucose + Prenol-45n teichoic acid <=> 45 UDP + Prenol-45n teichoic acid-glucose substituted  (cytosol)

29. Peptidoglycan subunit synthesis
   Undecaprenyl-diphospho-N-acetylmuramoyl--N-acetylglucosamine-L-ala-D-glu-meso-2-6-diaminopimeloyl-D-ala-D-ala + Peptidoglycan polymer (n-1 subunits) <=> Bactoprenyl diphosphate + Peptidoglycan polymer (n subunits)  (cytosol)

30. Pyridoxamine:pyruvate aminotransferase, EC 2.6.1.30
   Pyruvate + PM <=> L-Alanine + Pyridoxal  (cytosol)

31. ATP:pyridoxal 5'-phosphotransferase, EC 2.7.1.35
   ATP + Pyridoxal => H+ + ADP + Pyridoxal phosphate  (cytosol)

32. Pyridoxal transport
   Pyridoxal [extracellular space] <=> Pyridoxal [cytosol]

33. 2-oxo-5-Guanidinopentanoate carboxy-lyase, EC 4.1.1.75
   H+ + 2-Oxo-5-guanidinopentanoate => CO2 + 4-Guanidinobutanal  (cytosol)

34. rxn02327, EC 3.5.3.7
   H2O + 2-Oxo-5-guanidinopentanoate => Urea + 2-Oxo-5-aminovalerate  (cytosol)

35. Urea transport via facilitate diffusion
   Urea [extracellular space] <=> Urea [cytosol]

36. (R)-Lactate:NAD+ oxidoreductase, EC 1.1.1.28
   NAD + D-Lactate <=> H+ + Pyruvate + NADH  (cytosol)

37. GLUt2
   L-Glutamate [extracellular space] + H+ [extracellular space] <=> H+ [cytosol] + L-Glutamate [cytosol]
   Genes: UAWH01000005_1_682 or UAWH01000014_1_818 or UAWH01000015_1_310 or UAWH01000015_1_7

38. Na+/glutamate symport
   L-Glutamate [extracellular space] + Na+ [extracellular space] <=> L-Glutamate [cytosol] + Na+ [cytosol]
   Genes: UAWH01000005_1_682 or UAWH01000014_1_818 or UAWH01000015_1_310 or UAWH01000015_1_7

39. beta-alanine:2-oxoglutarate aminotransferase, EC 2.6.1.120
   2-Oxoglutarate + beta-Alanine <=> L-Glutamate + 3-Oxopropanoate  (cytosol)

40. Glycine:2-oxoglutarate aminotransferase, EC 2.6.1.4
   2-Oxoglutarate + Glycine <=> Glyoxalate + L-Glutamate  (cytosol)

41. L-Serine:glyoxylate aminotransferase, EC 2.6.1.45
   Glyoxalate + L-Serine <=> Glycine + Hydroxypyruvate  (cytosol)

42. glycine transport in/out via proton symport, EC 2.A.3.1.-
   Glycine [extracellular space] + H+ [extracellular space] <=> H+ [cytosol] + Glycine [cytosol]
   Genes: UAWH01000014_1_729 or UAWH01000014_1_741

43. glycine transport in via sodium symport (periplasm)
   Glycine [extracellular space] + Na+ [extracellular space] <=> Glycine [cytosol] + Na+ [cytosol]
   Genes: UAWH01000014_1_729 or UAWH01000014_1_741

44. 3-hydroxypropanoate:NAD+ oxidoreductase, EC 1.1.1.59
   NAD + Hydracrylic acid <=> H+ + NADH + 3-Oxopropanoate  (cytosol)

45. rxn04782, EC 4.2.1.155
   H+ + 3-Oxopropanoate => CO2 + Acetaldehyde  (cytosol)

46. acetaldehyde transport via diffusion (extracellular to periplasm)
   Acetaldehyde [cytosol] <=> Acetaldehyde [extracellular space]

47. 3-oxopropanoate:NADP+ oxidoreductase (CoA-malonylating), EC 1.2.1.18
   NADP + CoA + 3-Oxopropanoate <=> H+ + NADPH + Malonyl-CoA  (cytosol)

48. b-ketoacyl synthetase (Iso-C17:0)
   17 H+ + 12 NADPH + 6 Malonyl-CoA + Isovaleryl-CoA => 5 H2O + 6 CO2 + 12 NADP + 7 CoA + fa11  (cytosol)

49. b-ketoacyl synthetase (Anteiso-C17:0)
   17 H+ + 12 NADPH + 6 Malonyl-CoA + 2-Methylbutyryl-CoA => 5 H2O + 6 CO2 + 12 NADP + 7 CoA + fa12  (cytosol)

50. ATP phosphohydrolase (polar-amino-acid-importing), EC 3.6.3.21
   H2O [cytosol] + ATP [cytosol] + L-Glutamate [extracellular space] => Phosphate [cytosol] + H+ [cytosol] + ADP [cytosol] + L-Glutamate [cytosol]
   Genes: UAWH01000005_1_79 or UAWH01000018_1_7

51. ABC-type manganese permease complex, EC 3.6.3.35, 3.A.1.15.-, 7.2.2.c
   H2O [cytosol] + ATP [cytosol] + Mn2+ [extracellular space] => Phosphate [cytosol] + H+ [cytosol] + ADP [cytosol] + Mn2+ [cytosol]
   Genes: UAWH01000005_1_634 or UAWH01000005_1_680 or UAWH01000005_1_849 or UAWH01000014_1_128 or UAWH01000014_1_650

52. ATP phosphohydrolase (polar-amino-acid-importing), EC 3.6.3.21
   H2O [cytosol] + ATP [cytosol] + L-Aspartate [extracellular space] => Phosphate [cytosol] + H+ [cytosol] + ADP [cytosol] + L-Aspartate [cytosol]
   Genes: UAWH01000005_1_79 or UAWH01000018_1_7

53. Aspartate-H+ symport
   L-Aspartate [extracellular space] + H+ [extracellular space] <=> H+ [cytosol] + L-Aspartate [cytosol]
   Genes: UAWH01000005_1_682 or UAWH01000015_1_310 or UAWH01000016_1_243

54. L-aspartate : fumarate oxidoreductase (deaminating), EC 1.4.3.16
   L-Aspartate + Fumarate => H+ + Succinate + Iminoaspartate  (cytosol)

55. Transport of succinate, extracellular, EC 2.A.56.-.-
   2 H+ [extracellular space] + Succinate [extracellular space] <=> 2 H+ [cytosol] + Succinate [cytosol]
   Genes: UAWH01000016_1_243

56. succinate transport out via proton antiport (periplasm)
   Succinate [cytosol] + H+ [extracellular space] => H+ [cytosol] + Succinate [extracellular space]
   Genes: UAWH01000016_1_243

57. fumarate reductase complex (i.e. FRD, involved in anaerobic respiration, repressed in aerobic respiration), EC 1.3.5.1
   Succinate + Ubiquinone-8 => Fumarate + Ubiquinol-8  (cytosol)

58. Transport of dicarboxylates, extracellular, EC 2.A.56.-.-
   2 H+ [extracellular space] + Fumarate [extracellular space] <=> 2 H+ [cytosol] + Fumarate [cytosol]
   Genes: UAWH01000016_1_243

59. FUMt3
   Fumarate [cytosol] + H+ [extracellular space] => H+ [cytosol] + Fumarate [extracellular space]
   Genes: UAWH01000016_1_243

60. transport of fumarate [extraorganism-cytosol](secondary symport)
   H+ [extracellular space] + Fumarate [periplasm] <=> H+ [cytosol] + Fumarate [cytosol]
   Genes: UAWH01000016_1_243

61. fumarate reductase, EC 1.3.5.1
   Fumarate + 2-Demethylmenaquinol 8 => Succinate + 2-Demethylmenaquinone 8  (cytosol)

62. succinate dehydrogenase (menaquinol 7:0 proton), EC 1.3.5.1
   Fumarate [cytosol] + mql7 [extracellular space] <=> Succinate [cytosol] + Menaquinone 7 [extracellular space]

63. NADH dehydrogenase (demethylmenaquinone-8 & 2.8 protons), EC 7.1.1.2
   3.8 H+ [cytosol] + NADH [cytosol] + 2-Demethylmenaquinone 8 [cytosol] => NAD [cytosol] + 2.8 H+ [extracellular space] + 2-Demethylmenaquinol 8 [cytosol]

64. S-adenosylmethione:2-demthylmenaquinole methyltransferase (menaquinone 8), EC 2.1.1.163
   S-Adenosyl-L-methionine + 2-Demethylmenaquinol 8 => H+ + S-Adenosyl-homocysteine + Menaquinol 8  (cytosol)

65. nitrite Reductase (Menaquinole-8, periplasm)
   2 H+ + 3 Menaquinol 8 + Nitrite => 2 H2O + NH3 + 3 Menaquinone 8  (cytosol)

66. fumarate reductase, EC 1.3.5.1
   Fumarate + Menaquinol 8 => Succinate + Menaquinone 8  (cytosol)

67. sulfate-transporting ATPase, EC 3.6.3.25
   H2O [cytosol] + ATP [cytosol] + Sulfate [extracellular space] => Phosphate [cytosol] + H+ [cytosol] + ADP [cytosol] + Sulfate [cytosol]

68. sulfate transport in via proton symport, EC 2.A.53.-.-
   Sulfate [extracellular space] + 2 H+ [extracellular space] <=> 2 H+ [cytosol] + Sulfate [cytosol]

69. sulfate transport via sodium symport
   Sulfate [extracellular space] + 2 Na+ [extracellular space] <=> Sulfate [cytosol] + 2 Na+ [cytosol]

70. ATP phosphohydrolase (glycerol-3-phosphate-importing), EC 3.6.3.20, 7.6.2.j
   H2O [cytosol] + ATP [cytosol] + Glycerol-3-phosphate [extracellular space] => Phosphate [cytosol] + H+ [cytosol] + ADP [cytosol] + Glycerol-3-phosphate [cytosol]
   Genes: UAWH01000014_1_1110 or UAWH01000014_1_349 or UAWH01000014_1_737

71. CTP:sn-glycerol-3-phosphate cytidylyltransferase, EC 2.7.7.39
   CTP + Glycerol-3-phosphate <=> PPi + CDPglycerol  (cytosol)

72. stearoyl-lipoteichoic acid synthesis (n=24), linked, unsubstituted, EC 2.7.8.12
   24 CDPglycerol + Diglucosyl-1,2 distearoylglycerol <=> 24 H+ + 24 CMP + Stearoyllipoteichoic acid (n=24), linked, unsubstituted  (cytosol)

73. stearoyl-lipoteichoic acid synthesis (n=24), linked, glucose substituted, EC 2.4.1.52
   24 UDP-glucose + Stearoyllipoteichoic acid (n=24), linked, unsubstituted <=> 24 UDP + Stearoyllipoteichoic acid (n=24), linked, glucose substituted  (cytosol)

74. stearoyl-lipoteichoic acid synthesis (n=24), linked, N-acetylglucosamine substituted, EC 2.7.8.-
   24 UDP-N-acetylglucosamine + Stearoyllipoteichoic acid (n=24), linked, unsubstituted <=> 24 UDP + Stearoyllipoteichoic acid (n=24), linked, N-acetyl-D-glucosamine  (cytosol)

75. stearoyl-lipoteichoic acid synthesis (n=24), unlinked, D-alanine substituted
   24 ATP + 24 D-Alanine + Stearoyllipoteichoic acid (n=24), linked, unsubstituted => 24 PPi + 48 H+ + 24 AMP + Stearoyllipoteichoic acid (n=24), linked, D-alanine substituted  (cytosol)

76. isoheptadecanoyl-lipoteichoic acid synthesis (n=24), linked, unsubstituted, EC 2.7.8.12
   24 CDPglycerol + Diglucosyl-1,2 diisoheptadecanoylglycerol <=> 24 H+ + 24 CMP + Isoheptadecanoyllipoteichoic acid (n=24), linked, unsubstituted  (cytosol)

77. isoheptadecanoyl-lipoteichoic acid synthesis (n=24), linked, glucose substituted, EC 2.4.1.52
   24 UDP-glucose + Isoheptadecanoyllipoteichoic acid (n=24), linked, unsubstituted <=> 24 UDP + Isoheptadecanoyllipoteichoic acid (n=24), linked, glucose substituted  (cytosol)

78. isoheptadecanoyl-lipoteichoic acid synthesis (n=24), linked, N-acetylglucosamine substituted, EC 2.7.8.-
   24 UDP-N-acetylglucosamine + Isoheptadecanoyllipoteichoic acid (n=24), linked, unsubstituted <=> 24 UDP + Isoheptadecanoyllipoteichoic acid (n=24), linked, N-acetyl-D-glucosamine  (cytosol)

79. isoheptadecanoyl-lipoteichoic acid synthesis (n=24), unlinked, D-alanine substituted
   24 ATP + 24 D-Alanine + Isoheptadecanoyllipoteichoic acid (n=24), linked, unsubstituted => 24 PPi + 48 H+ + 24 AMP + Isoheptadecanoyllipoteichoic acid (n=24), linked, D-alanine substituted  (cytosol)

80. anteisoheptadecanoyl-lipoteichoic acid synthesis (n=24), linked, unsubstituted, EC 2.7.8.12
   24 CDPglycerol + Diglucosyl-1,2 dianteisoheptadecanoylglycerol <=> 24 H+ + 24 CMP + Anteisoheptadecanoyllipoteichoic acid (n=24), linked, unsubstituted  (cytosol)

81. anteisoheptadecanoyl-lipoteichoic acid synthesis (n=24), linked, glucose substituted, EC 2.4.1.52
   24 UDP-glucose + Anteisoheptadecanoyllipoteichoic acid (n=24), linked, unsubstituted <=> 24 UDP + Anteisoheptadecanoyllipoteichoic acid (n=24), linked, glucose substituted  (cytosol)

82. anteisoheptadecanoyl-lipoteichoic acid synthesis (n=24), linked, N-acetylglucosamine substituted, EC 2.7.8.-
   24 UDP-N-acetylglucosamine + Anteisoheptadecanoyllipoteichoic acid (n=24), linked, unsubstituted <=> 24 UDP + Anteisoheptadecanoyllipoteichoic acid (n=24), linked, N-acetyl-D-glucosamine  (cytosol)

83. anteisoheptadecanoyl-lipoteichoic acid synthesis (n=24), unlinked, D-alanine substituted
   24 ATP + 24 D-Alanine + Anteisoheptadecanoyllipoteichoic acid (n=24), linked, unsubstituted => 24 PPi + 48 H+ + 24 AMP + Anteisoheptadecanoyllipoteichoic acid (n=24), linked, D-alanine substituted  (cytosol)

84. Phosphatidylglycerol synthase (n-C18:0), EC 2.7.8.5
   Glycerol-3-phosphate + CDP-1,2-dioctadecanoylglycerol => CMP + Phosphatidylglycerophosphate dioctadecanoyl  (cytosol)

85. phosphatidylglycerol phosphate phosphatase (n-C18:0), EC 3.1.3.27
   H2O + Phosphatidylglycerophosphate dioctadecanoyl => Phosphate + H+ + Phosphatidylglycerol dioctadecanoyl  (cytosol)

86. stearoyl-cardiolipin synthase
   2 Phosphatidylglycerol dioctadecanoyl <=> Glycerol + Stearoylcardiolipin (B. subtilis)  (cytosol)

87. isoheptadecanoyl-cardiolipin synthase
   2 Diisoheptadecanoylphosphatidylglycerol <=> Glycerol + Isoheptadecanoylcardiolipin (B. subtilis)  (cytosol)

88. anteisoheptadecanoyl-cardiolipin synthase
   2 Dianteisoheptadecanoylphosphatidylglycerol <=> Glycerol + Anteisoheptadecanoylcardiolipin (B. subtilis)  (cytosol)

89. isoheptadecanoyl-glycerol-3-phosphate O-acyltransferase, EC 2.3.1.15
   Glycerol-3-phosphate + fa11coa => CoA + 1-isoheptadecanoyl-sn-glycerol 3-phosphate  (cytosol)

90. isoheptadecanoyl-1-acylglycerol-3-phosphate O-acyltransferase, EC 2.3.1.51
   fa11coa + 1-isoheptadecanoyl-sn-glycerol 3-phosphate => H+ + CoA + 1,2-diisoheptadecanoyl-sn-glycerol 3-phosphate  (cytosol)

91. isoheptadecanoyl-phosphatidate cytidylyltransferase, EC 2.7.7.41
   CTP + 1,2-diisoheptadecanoyl-sn-glycerol 3-phosphate <=> PPi + H+ + CDP-1,2-diisoheptadecanoylglycerol  (cytosol)

92. isoheptadecanoyl-CDPdiacylglycerol-serine O-phosphatidyltransferase, EC 2.7.8.8
   L-Serine + CDP-1,2-diisoheptadecanoylglycerol => 2 H+ + CMP + Diisoheptadecanoylphosphatidylserine  (cytosol)

93. isoheptadecanoyl-CDPdiacylglycerol:sn-glycerol-3-phosphate 3-phosphatidyltransferase, EC 2.7.8.5
   Glycerol-3-phosphate + CDP-1,2-diisoheptadecanoylglycerol <=> CMP + Diisoheptadecanoylphosphatidylglycerophosphate  (cytosol)

94. isoheptadecanoyl-Phosphatidylglycerophosphate phosphohydrolase, EC 3.1.3.27
   H2O + Diisoheptadecanoylphosphatidylglycerophosphate => Phosphate + H+ + Diisoheptadecanoylphosphatidylglycerol  (cytosol)

95. isoheptadecanoyl-phosphatidic acid phosphatase, EC 3.1.3.4
   H2O + 1,2-diisoheptadecanoyl-sn-glycerol 3-phosphate => Phosphate + H+ + 1,2-Diisoheptadecanoyl-sn-glycerol  (cytosol)

96. isoheptadecanoyl-UDP-glucosyltransferase (monoglucosyl)
   UDP-glucose + 1,2-Diisoheptadecanoyl-sn-glycerol <=> UDP + Monoglucosyl-1,2 diisoheptadecanoylglycerol  (cytosol)

97. isoheptadecanoyl-UDP-glucosyltransferase (diglucosyl)
   UDP-glucose + Monoglucosyl-1,2 diisoheptadecanoylglycerol <=> UDP + Diglucosyl-1,2 diisoheptadecanoylglycerol  (cytosol)

98. anteisoheptadecanoyl-glycerol-3-phosphate O-acyltransferase, EC 2.3.1.15
   Glycerol-3-phosphate + fa12coa => CoA + 1-anteisoheptadecanoyl-sn-glycerol 3-phosphate  (cytosol)

99. anteisoheptadecanoyl-1-acylglycerol-3-phosphate O-acyltransferase, EC 2.3.1.51
   fa12coa + 1-anteisoheptadecanoyl-sn-glycerol 3-phosphate => H+ + CoA + 1,2-dianteisoheptadecanoyl-sn-glycerol 3-phosphate  (cytosol)

100. anteisoheptadecanoyl-phosphatidate cytidylyltransferase, EC 2.7.7.41
   CTP + 1,2-dianteisoheptadecanoyl-sn-glycerol 3-phosphate <=> PPi + H+ + CDP-1,2-dianteisoheptadecanoylglycerol  (cytosol)

101. anteisoheptadecanoyl-CDPdiacylglycerol-serine O-phosphatidyltransferase, EC 2.7.8.8
   L-Serine + CDP-1,2-dianteisoheptadecanoylglycerol => 2 H+ + CMP + Dianteisoheptadecanoylphosphatidylserine  (cytosol)

102. anteisoheptadecanoyl-CDPdiacylglycerol:sn-glycerol-3-phosphate 3-phosphatidyltransferase, EC 2.7.8.5
   Glycerol-3-phosphate + CDP-1,2-dianteisoheptadecanoylglycerol <=> CMP + Dianteisoheptadecanoylphosphatidylglycerophosphate  (cytosol)

103. anteisoheptadecanoyl-Phosphatidylglycerophosphate phosphohydrolase, EC 3.1.3.27
   H2O + Dianteisoheptadecanoylphosphatidylglycerophosphate => Phosphate + H+ + Dianteisoheptadecanoylphosphatidylglycerol  (cytosol)

104. anteisoheptadecanoyl-phosphatidic acid phosphatase, EC 3.1.3.4
   H2O + 1,2-dianteisoheptadecanoyl-sn-glycerol 3-phosphate => Phosphate + H+ + 1,2-Dianteisoheptadecanoyl-sn-glycerol  (cytosol)

105. anteisoheptadecanoyl-UDP-glucosyltransferase (monoglucosyl)
   UDP-glucose + 1,2-Dianteisoheptadecanoyl-sn-glycerol <=> UDP + Monoglucosyl-1,2 dianteisoheptadecanoylglycerol  (cytosol)

106. anteisoheptadecanoyl-UDP-glucosyltransferase (diglucosyl)
   UDP-glucose + Monoglucosyl-1,2 dianteisoheptadecanoylglycerol <=> UDP + Diglucosyl-1,2 dianteisoheptadecanoylglycerol  (cytosol)

107. sn-glycerol-3-phosphate phosphohydrolase, EC 3.1.3.21
   H2O + Glycerol-3-phosphate => Phosphate + Glycerol  (cytosol)

108. CDPdiacylglycerol:sn-glycerol-3-phosphate 3-phosphatidyltransferase, EC 2.7.8.5
   Glycerol-3-phosphate + CDP-diacylglycerol <=> CMP + Phosphatidylglycerophosphate  (cytosol)

109. glycerol-3-phosphate acyltransferase (C16:1), EC 2.3.1.15
   H+ + Glycerol-3-phosphate + Hexadecenoyl-ACP => ACP + 1-hexadec-9-enoyl-sn-glycerol 3-phosphate  (cytosol)

110. myristoyl-glycerol-3-phosphate O-acyltransferase, EC 2.3.1.15
   Glycerol-3-phosphate + Myristoyl-CoA => CoA + 1-tetradecanoyl-sn-glycerol 3-phosphate  (cytosol)

111. isopentadecanoyl-CDPdiacylglycerol:sn-glycerol-3-phosphate 3-phosphatidyltransferase, EC 2.7.8.5
   Glycerol-3-phosphate + CDP-1,2-diisopentadecanoylglycerol <=> CMP + Diisopentadecanoylphosphatidylglycerophosphate  (cytosol)

112. Phosphatidylglycerol synthase (n-C14:1), EC 2.7.8.5
   Glycerol-3-phosphate + CDP-1,2-ditetradec-7-enoylglycerol => CMP + Phosphatidylglycerophosphate ditetradec-7-enoyl  (cytosol)

113. choline transport via ABC system
   H2O [cytosol] + ATP [cytosol] + Choline [extracellular space] => Phosphate [cytosol] + H+ [cytosol] + ADP [cytosol] + Choline [cytosol]
   Genes: UAWH01000017_1_102

114. choline dehydrogenase, EC 1.1.1.1
   NAD + Choline => H+ + NADH + Betaine aldehyde  (cytosol)

115. p-Cumic alcohol:NADP+ oxidoreductase, EC 1.2.1.8
   H2O + NADP + Betaine aldehyde <=> 2 H+ + NADPH + BET  (cytosol)

116. nonpolar-amino-acid-transporting ATPase, EC 3.6.3.22
   H2O [cytosol] + ATP [cytosol] + L-Leucine [extracellular space] => Phosphate [cytosol] + H+ [cytosol] + ADP [cytosol] + L-Leucine [cytosol]
   Genes: UAWH01000005_1_464 or UAWH01000005_1_465 or UAWH01000005_1_467

117. Branched chain amino acid:H+ symporter (Leucine)
   L-Leucine [extracellular space] + H+ [extracellular space] <=> H+ [cytosol] + L-Leucine [cytosol]

118. D-galactose transport via ABC system
   H2O [cytosol] + ATP [cytosol] + Galactose [extracellular space] => Phosphate [cytosol] + H+ [cytosol] + ADP [cytosol] + Galactose [cytosol]
   Genes: UAWH01000005_1_167 or UAWH01000005_1_168 or UAWH01000005_1_169 or UAWH01000005_1_174 or UAWH01000014_1_1110 or UAWH01000014_1_737

119. ATP phosphohydrolase (polar-amino-acid-importing), EC 3.6.3.21
   H2O [cytosol] + ATP [cytosol] + L-Histidine [extracellular space] => Phosphate [cytosol] + H+ [cytosol] + ADP [cytosol] + L-Histidine [cytosol]
   Genes: UAWH01000005_1_462

120. HISt2
   L-Histidine [extracellular space] + H+ [extracellular space] <=> H+ [cytosol] + L-Histidine [cytosol]

121. nonpolar-amino-acid-transporting ATPase, EC 3.6.3.22
   H2O [cytosol] + ATP [cytosol] + L-Proline [extracellular space] => Phosphate [cytosol] + H+ [cytosol] + ADP [cytosol] + L-Proline [cytosol]
   Genes: UAWH01000017_1_102

122. D-xylose transport via ABC system
   H2O [cytosol] + ATP [cytosol] + Xylose [extracellular space] => Phosphate [cytosol] + H+ [cytosol] + ADP [cytosol] + Xylose [cytosol]
   Genes: UAWH01000005_1_168

123. nonpolar-amino-acid-transporting ATPase, EC 3.6.3.22
   H2O [cytosol] + ATP [cytosol] + L-Valine [extracellular space] => Phosphate [cytosol] + H+ [cytosol] + ADP [cytosol] + L-Valine [cytosol]
   Genes: UAWH01000005_1_464 or UAWH01000005_1_465 or UAWH01000005_1_467 or UAWH01000005_1_79 or UAWH01000005_1_886 or UAWH01000018_1_7

124. L-valine transport in via sodium symport
   L-Valine [extracellular space] + Na+ [extracellular space] <=> L-Valine [cytosol] + Na+ [cytosol]
   Genes: UAWH01000005_1_141 or UAWH01000014_1_494